ecoli_k12-draft (kshitijtandon/fisabio-gapseq-workshop): pyruvate fermentation to ethanol III
Organism: an organism or community that the file does not name
22 reactions and 7 genes.

1. Ethanol:NAD+ oxidoreductase (rxn00543_c0), EC 1.1.1.1
   NAD + Ethanol <=> H+ + NADH + Acetaldehyde  (cytosol)
   Genes: NP_415757.1

2. acetaldehyde:NAD+ oxidoreductase (CoA-acetylating) (rxn00171_c0), EC 1.2.1.10
   NAD + CoA + Acetaldehyde <=> H+ + NADH + Acetyl-CoA  (cytosol)
   Genes: NP_414885.1 or NP_416950.1

3. pyruvate ferredoxin oxidoreductase (rxn05938_c0), EC 1.2.7.1
   H+ + CO2 + Acetyl-CoA + 2 Reducedferredoxin <=> Pyruvate + CoA + 2 Oxidizedferredoxin  (cytosol)

4. PDH2 (rxn10951_c0), EC 1.2.7.1, 1.2.7.2
   2 H+ + Pyruvate + CoA + FMN => CO2 + Acetyl-CoA + FMNH2  (cytosol)

5. 2-oxobutanoate:ferredoxin 2-oxidoreductase (CoA-propionylating) (rxn05940_c0), EC 1.2.7.1, 1.2.7.2
   CoA + 2-Oxobutyrate + 2 Oxidizedferredoxin => H+ + CO2 + Propionyl-CoA + 2 Reducedferredoxin  (cytosol)

6. Glycerol:NAD+ oxidoreductase (rxn00763_c0), EC 1.1.1.1
   NAD + Glycerol <=> H+ + NADH + D-Glyceraldehyde  (cytosol)
   Genes: NP_415757.1 or NP_417485.4

7. butanal:NAD+ oxidoreductase (CoA-acylating) (rxn00869_c0), EC 1.2.1.57
   NAD + CoA + Butanal <=> H+ + NADH + Butyryl-CoA  (cytosol)
   Genes: NP_414885.1 or NP_415757.1 or NP_416950.1

8. Retinol:NAD+ oxidoreductase (rxn01530_c0), EC 1.1.1.1
   NAD + Retinol <=> H+ + NADH + Retinal  (cytosol)
   Genes: NP_415757.1

9. Propane-1,3-diol:NAD+ 1-oxidoreductase (rxn01710_c0), EC 1.1.1.1
   H+ + NADH + Propanal <=> NAD + Optal  (cytosol)
   Genes: NP_415757.1 or NP_416948.4 or NP_417279.2 or YP_026233.1

10. Phenylethylalcohol:NAD+ oxidoreductase (rxn01902_c0), EC 1.1.1.1
   NAD + 2-phenylethanol <=> H+ + NADH + alpha-Tolualdehyde  (cytosol)
   Genes: NP_415757.1

11. 4-Hydroxyphenylethanol:NAD+ oxidoreductase (rxn02996_c0), EC 1.1.1.1
   NAD + Tyrosol <=> H+ + NADH + 4-Hydroxyphenylacetaldehyde  (cytosol)
   Genes: NP_415757.1

12. rxn03282 (rxn03282_c0), EC 1.1.1.1
   NAD + 5beta-Cholestane-3alpha,7alpha,26-triol <=> H+ + NADH + 3alpha,7alpha-Dihydroxy-5beta-cholestan-26-al  (cytosol)
   Genes: NP_415757.1

13. 3,4-Dihydroxyphenylethyleneglycol:NAD+ oxidoreductase (rxn03333_c0), EC 1.1.1.1
   NAD + 3,4-Dihydroxyphenylethyleneglycol <=> H+ + NADH + 3,4-Dihydroxymandelaldehyde  (cytosol)
   Genes: NP_415757.1

14. 3-Methylbutanol:NAD(P) oxidoreductase (rxn03955_c0), EC 1.1.1.1
   NAD + Isoamyl alcohol <=> H+ + NADH + 3-Methylbutanal  (cytosol)
   Genes: NP_415757.1

15. 1-hydroxymethylnaphthalene:NAD+ oxidoreductase (rxn04726_c0), EC 1.1.1.1
   NAD + 1-Naphthalenemethanol <=> H+ + NADH + 1-Naphthaldehyde  (cytosol)
   Genes: NP_415757.1

16. (2-naphthyl)methanol:NAD+ oxidoreductase (rxn04736_c0), EC 1.1.1.1
   NAD + (2-Naphthyl)methanol <=> H+ + NADH + 2-Naphthaldehyde  (cytosol)
   Genes: NP_415757.1

17. Trichloroethanol:NAD+ oxidoreductase (rxn04908_c0), EC 1.1.1.1
   H+ + NADH + Chloral hydrate => H2O + NAD + Trichloroethanol  (cytosol)
   Genes: NP_415757.1

18. alcophosphamide:NAD+ oxidoreductase (rxn11809_c0), EC 1.1.1.1
   H+ + NADH + Aldophosphamide <=> NAD + Alcophosphamide  (cytosol)
   Genes: NP_415757.1

19. 2-phenyl-1,3-propanediol monocarbamate:NAD+ oxidoreductase (rxn11834_c0), EC 1.1.1.1
   NAD + 2-Phenyl-1,3-propanediol monocarbamate <=> H+ + NADH + 3-Carbamoyl-2-phenylpropionaldehyde  (cytosol)
   Genes: NP_415757.1

20. 4-hydroxy-5-phenyltetrahydro-1,3-oxazin-2-one:NAD+ oxidoreductase (rxn11838_c0), EC 1.1.1.1
   NAD + 4-Hydroxy-5-phenyltetrahydro-1,3-oxazin-2-one <=> H+ + NADH + 5-Phenyl-1,3-oxazinane-2,4-dione  (cytosol)
   Genes: NP_415757.1

21. trans-3-Chloro-2-propene-1-ol:NAD+ oxidoreductase (rxn14054_c0), EC 1.1.1.1
   NAD + trans-3-Chloro-2-propene-1-ol <=> H+ + NADH + 3-Chloroallyl aldehyde  (cytosol)
   Genes: NP_415757.1

22. cis-3-Chloro-2-propene-1-ol:NAD+ oxidoreductase (rxn14089_c0), EC 1.1.1.1
   NAD + cis-3-Chloro-2-propene-1-ol <=> H+ + NADH + cis-3-Chloroallyl aldehyde  (cytosol)
   Genes: NP_415757.1